AGORA 1.03 Phascolarctobacterium succinatutens YIT 12067: Glutathione metabolism
Organism: Phascolarctobacterium succinatutens YIT 12067
4 reactions and 7 genes.

1. (5-Glutamyl)-peptide:amino-acid 5-glutamyltransferase (5GLUP5T1)
   L-3-Cyanoalanine + L-glutamate(1-) + H+ ⇌ gamma-Glutamyl-beta-cyanoalanine + H2O  (cytosol)
   Genes: 626939.3.peg.1595 or 626939.3.peg.712

2. (5-Glutamyl)-peptide:amino-acid 5-glutamyltransferase (5GLUP5T2)
   L-3-Cyanoalanine + L-glutamate(1-) + 2 H+ → gamma-Glutamyl-3-aminopropiononitrile + CO2 + H2O  (cytosol)
   Genes: 626939.3.peg.1595 or 626939.3.peg.712

3. Alanyl Aminopeptidase (Cys-Gly) (AMPTASECG), EC 3.4.11.1, 3.4.11.2, 3.4.11.23
   L-cysteinylglycine + H2O → L-cysteine + Glycine  (cytosol)
   Genes: (626939.3.peg.1273 and 626939.3.peg.71) or 626939.3.peg.1559 or 626939.3.peg.636 or 626939.3.peg.730

4. Gamma-glutamyltransferase (GGTA)
   L-cysteinylglycine + L-glutamate(1-) → Reduced glutathione + H2O  (cytosol)
   Genes: 626939.3.peg.1595 or 626939.3.peg.712